One subsystem of blankName (saracardoso/Metabolic_Models), a genome-scale metabolic model of Homo sapiens: 230 reactions and 97 genes (part 2 of 2).

reaction | equation | compartment | EC | gene rule | PMID
MAR01682 | 5beta-cholestane-3alpha,7alpha-diol + H+ + NADPH + O2 => 5beta-cholestane-3alpha,7alpha,26-triol + H2O + NADP+ | mitochondria | 1.14.13.15 | CYP27A1 | 1708392, 2019602, 9660774 Closed in the default model.
MAR01685 | 5beta-cholestane-3alpha,7alpha,26-triol + NADP+ => 3alpha,7alpha-dihydroxy-5beta-cholestan-26-al + H+ + NADPH | mitochondria | 1.14.13.15 | CYP27A1 | 1708392, 9660774 Closed in the default model.
MAR01693 | 3alpha,7alpha-dihydroxy-5beta-cholestan-26-al + NADPH + O2 => 3alpha,7alpha-dihydroxy-5beta-cholestanate + H2O + NADP+ | mitochondria | 1.14.13.15 | CYP27A1 | 1708392, 9660774 Closed in the default model.
RE1807M | 3alpha,7alpha-dihydroxy-5beta-cholestan-26-al + H2O + NADP+ => 3alpha,7alpha-dihydroxy-5beta-cholestanate + 2 H+ + NADPH | mitochondria | 1.14.13.67 | CYP27A1 | 9660774 Closed in the default model.
5-Beta-Cytochrome P450, Family 27, Subfamily A, Polypeptide 1 | 5beta-cholestane-3alpha,7alpha,26-triol + H+ + NADPH + O2 => 3alpha,7alpha-dihydroxy-5beta-cholestan-26-al + 2 H2O + NADP+ | mitochondria | 1.14.13.15 | CYP27A1 | - Closed in the default model.
RE1804M | 5beta-cholestane-3alpha,7alpha,26-triol + NAD+ => 3alpha,7alpha-dihydroxy-5beta-cholestan-26-al + H+ + NADH | mitochondria | 1.5.3.11 | CYP27A1 | 9660774 Closed in the default model.
MAR01687 | 5beta-cholestane-3alpha,7alpha-diol + H+ + NADPH + O2 => 5beta-cholestane-3alpha,7alpha,27-triol + H2O + NADP+ | mitochondria | 1.14.15.15 | CYP27A1 | 11454857 Closed in the default model.
MAR01689 | 5beta-cholestane-3alpha,7alpha,27-triol + NAD+ => 3alpha,7alpha-dihydroxy-5beta-cholestan-27-al + H+ + NADH | mitochondria | 1.14.15.15 | CYP27A1 | 9660774 Closed in the default model.
MAR01691 | 3alpha,7alpha-dihydroxy-5beta-cholestan-27-al + H2O + NADP+ => 3alpha,7alpha-dihydroxy-5beta-cholestanate + 2 H+ + NADPH | mitochondria | 1.14.13.15 | CYP27A1 | 9660774 Closed in the default model.
MAR01699 | 3alpha,7alpha-dihydroxy-5beta-cholestanate + ATP + CoA => 25(R)DHCA-CoA + AMP + PPi | endoplasmic reticulum | 6.2.1.28, 6.2.1.7 | SLC27A5 or SLC27A2 | 10198260, 12543708, 3183523
MAR01700 | 3alpha,7alpha-dihydroxy-5beta-cholestanate + ATP + CoA => 25(R)DHCA-CoA + AMP + PPi | peroxisome | 6.2.1.28, 6.2.1.7 | SLC27A5 or SLC27A2 | 10198260, 12543708, 3183523
MAR01703 | 25(R)DHCA-CoA <=> 25(S)DHCA-CoA | peroxisome | 5.1.99.4 | AMACR | 7649182, 11060344, 10655068
MAR01704 | 25(S)DHCA-CoA + O2 => 3alpha,7alpha-dihydroxy-5beta-cholest-24-enoyl-CoA + H2O2 | peroxisome | 1.17.99.3 | ACOX2 | 8943006, 8387517
MAR01706 | 3alpha,7alpha-dihydroxy-5beta-cholest-24-enoyl-CoA + H2O => (24R,25R)3alpha,7alpha,24-trihydroxy-5beta-cholestanoyl-CoA | peroxisome | 4.2.1.107 | ACAA1 and EHHADH and HSD17B4 | 8902629
MAR01708 | (24R,25R)3alpha,7alpha,24-trihydroxy-5beta-cholestanoyl-CoA + NAD+ => 3alpha,7alpha-dihydroxy-24-oxo-5beta-cholestanoyl coa + H+ + NADH | peroxisome | 4.2.1.107 | ACAA1 and EHHADH and HSD17B4 | 8902629
MAR01710 | 3alpha,7alpha-dihydroxy-24-oxo-5beta-cholestanoyl coa + CoA => chenodeoxycholoyl-CoA + propanoyl-CoA | peroxisome | 2.3.1.176, 2.3.1.154 | ACAA1 or SCP2 or MYO5B | 1703300, 10706581
MAR01720 | chenodeoxycholoyl-CoA + taurine => CoA + taurochenodeoxycholate | peroxisome | 2.3.1.65 | BAAT | 12810727, 6884990
Bile Acid Coenzyme A: Amino Acid N-Acyltransferase | chenodeoxycholoyl-CoA + glycine => CoA + glycochenodeoxycholate | peroxisome | 2.3.1.65 | BAAT | - Closed in the default model.
Hydroxysteroid (17-Beta) Dehydrogenase 4 | (24R,25R)3alpha,7alpha,24-trihydroxy-5beta-cholestanoyl-CoA + 2 H+ + 2 NADPH + O2 => 3alpha,7alpha-dihydroxy-5beta-cholest-24-enoyl-CoA + 3 H2O + 2 NADP+ | peroxisome | - | HSD17B4 | -
Acyl-Coenzyme A Oxidase 2, Branched Chain | 3alpha,7alpha-dihydroxy-5beta-cholest-24-enoyl-CoA + FADH2 + 0.5 O2 => (24R,25R)3alpha,7alpha,24-trihydroxy-5beta-cholestanoyl-CoA + FAD | peroxisome | 1.3.3.6 | ACOX2 | 11181649 Closed in the default model.
Peroxisomal Thiolase 2 | 7 3alpha,7alpha-dihydroxy-5beta-cholest-24-enoyl-CoA + 3 CO2 + 8 CoA + 2 H2O => 8 propanoyl-CoA + 7 Chenodeoxyglycocholoyl Coenzyme A | peroxisome | 2.7.7.4 | SCP2 | 1703300
Bile Acid Coenzyme A: Amino Acid N-Acyltransferase | glycine + Chenodeoxyglycocholoyl Coenzyme A => CoA + glycochenodeoxycholate | peroxisome | 2.3.1.65 | BAAT | -
Alpha-Methylacyl Coenzyme A Racemase (Reductase) | 25(R)DHCA-CoA + 0.5 O2 => 3alpha,7alpha-dihydroxy-5beta-cholest-24-enoyl-CoA + H2O | peroxisome | 5.1.99.4 | AMACR | -
Propionyl Coenzyme A C2-Trimethyltridecanoyltransferase | 25(R)DHCA-CoA + CoA + O2 => chenodeoxycholoyl-CoA + H2O + propanoyl-CoA | peroxisome | 2.3.1.154 | SCP2 | 10706581
MAR01727 | AMP + chenodeoxycholoyl-CoA + PPi <=> ATP + chenodiol + CoA | endoplasmic reticulum | 6.2.1.7 | SLC27A5 or SLC27A2 | 10749848, 10884298, 15026425, 438652, 6173037
MAR01735 | cholesterol + H+ + NADPH + O2 => 24-hydroxycholesterol + H2O + NADP+ | cytosol | 1.14.13.98 | CYP46A1 | 14640697, 10377398
MAR01737 | 24-hydroxycholesterol + H+ + NADPH + O2 => cholest-5-ene-3beta,7alpha,24(S)-triol + H2O + NADP+ | cytosol | 1.14.13.99 | CYP39A1 | 10748047 Closed in the default model.
MAR01738 | cholest-5-ene-3beta,7alpha,24(S)-triol + NAD+ => 4-cholesten-7alpha,24(S)-diol-3-one + H+ + NADH | cytosol | 1.1.1.181 | HSD3B7 | 12679481, 11067870
MAR01739 | 4-cholesten-7alpha,24(S)-diol-3-one + H+ + NADPH + O2 => 4-cholesten-7alpha,12alpha,24(S)-triol-3-one + H2O + NADP+ | cytosol | 1.14.13.95 | CYP8B1 | 10051404
MAR01740 | 4-cholesten-7alpha,12alpha,24(S)-triol-3-one + H+ + NADPH => 5beta-cholestan-7alpha,12alpha,24(S)-triol-3-one + NADP+ | cytosol | 1.3.1.3 | AKR1D1 | 7508385
MAR01742 | 5beta-cholestan-7alpha,12alpha,24(S)-triol-3-one + H+ + NADPH => 5beta-cholestan-3alpha,7alpha,12alpha,24(S)-tetrol + NADP+ | cytosol | 1.1.1.50 | AKR1C4 | 11158055
MAR01741 | 4-cholesten-7alpha,24(S)-diol-3-one + H+ + NADPH => 5beta-cholestan-7alpha,24(S)-diol-3-one + NADP+ | cytosol | 1.3.1.3 | AKR1D1 | 7508385
MAR01743 | 5beta-cholestan-7alpha,24(S)-diol-3-one + H+ + NADPH => 5beta-cholestan-3alpha,7alpha,24(S)-triol + NADP+ | cytosol | 1.1.1.50 | AKR1C4 | 11158055
MAR01746 | 5beta-cholestan-3alpha,7alpha,12alpha,24(S)-tetrol + H+ + NADPH + O2 => 5beta-cholestan-3alpha,7alpha,12alpha,24(S),27-pentol + H2O + NADP+ | mitochondria | 1.14.13.15 | CYP27A1 | 1708392, 2019602, 9660774
MAR01748 | 5beta-cholestan-3alpha,7alpha,12alpha,24(S),27-pentol + H+ + NADPH + O2 => 3alpha,7alpha,12alpha,24(S)-tetrahydroxy-5beta-cholestan-27-al + 2 H2O + NADP+ | mitochondria | 1.14.13.15 | CYP27A1 | 1708392, 9660774
MAR01750 | 3alpha,7alpha,12alpha,24(S)-tetrahydroxy-5beta-cholestan-27-al + NADPH + O2 => H2O + NADP+ + tetraHCA | mitochondria | 1.14.13.15 | CYP27A1 | 1708392, 9660774
MAR01747 | 5beta-cholestan-3alpha,7alpha,24(S)-triol + H+ + NADPH + O2 => 5beta-cholestan-3alpha,7alpha,24(S),27-tetrol + H2O + NADP+ | mitochondria | 1.14.13.15 | CYP27A1 | 1708392, 2019602, 9660774
MAR01749 | 5beta-cholestan-3alpha,7alpha,24(S),27-tetrol + H+ + NADPH + O2 => 3alpha,7alpha,24(S)-trihydroxy-5beta-cholestan-27-al + 2 H2O + NADP+ | mitochondria | 1.14.13.15 | CYP27A1 | 1708392, 9660774
MAR01751 | 3alpha,7alpha,24(S)-trihydroxy-5beta-cholestan-27-al + NADPH + O2 => 3,7,24THCA + H2O + NADP+ | mitochondria | 1.14.13.15 | CYP27A1 | 1708392, 9660774
MAR01754 | ATP + CoA + tetraHCA => 25(R)TetraHCA-CoA + AMP + PPi | cytosol | 6.2.1.7 | SLC27A5 or SLC27A2 | 10479480, 10749848, 11980911
MAR01756 | 3,7,24THCA + ATP + CoA => 3,7,24THCA-CoA + AMP + PPi | cytosol | 6.2.1.7 | SLC27A5 or SLC27A2 | 10479480, 10749848, 11980911
MAR01760 | 25(R)TetraHCA-CoA => (24R,25R)3alpha,7alpha,12alpha,24-tetrahydroxy-5beta-cholestanoyl-CoA | peroxisome | 5.1.99.4 | AMACR | 7649182, 11060344, 10655068
MAR01761 | 3,7,24THCA-CoA => (24R,25R)3alpha,7alpha,24-trihydroxy-5beta-cholestanoyl-CoA | peroxisome | 5.1.99.4 | AMACR | 7649182, 11060344, 10655068
MAR01762 | cholesterol + H+ + NADPH + O2 => 27-hydroxycholesterol + H2O + NADP+ | mitochondria | 1.14.13.15 | CYP27A1 | 1708392 Closed in the default model.
MAR01765 | 27-hydroxycholesterol + H+ + NADPH + O2 => cholest-5-ene-3beta,7alpha,27-triol + H2O + NADP+ | cytosol | 1.14.13.100 | CYP7B1 | 10588945 Closed in the default model.
MAR01766 | cholest-5-ene-3beta,7alpha,27-triol + NAD+ => 4-cholesten-7alpha,27-diol-3-one + H+ + NADH | cytosol | 1.1.1.181 | HSD3B7 | 12679481, 11067870 Closed in the default model.
MAR01767 | 4-cholesten-7alpha,27-diol-3-one + H+ + NADPH + O2 => 4-cholesten-7alpha,12alpha,27-triol-3-one + H2O + NADP+ | cytosol | 1.14.13.95 | CYP8B1 | 10051404 Closed in the default model.
MAR01768 | 4-cholesten-7alpha,12alpha,27-triol-3-one + H+ + NADPH => 5beta-cholestan-7alpha,12alpha,27-triol-3-one + NADP+ | cytosol | 1.3.1.3 | AKR1D1 | 7508385 Closed in the default model.
MAR01770 | 5beta-cholestan-7alpha,12alpha,27-triol-3-one + H+ + NADPH => 5beta-cholestane-3alpha,7alpha,12alpha,26-tetrol + NADP+ | cytosol | 1.1.1.50 | AKR1C4 | 11158055 Closed in the default model.
MAR01769 | 4-cholesten-7alpha,27-diol-3-one + H+ + NADPH => 5beta-cholestan-7alpha,27-diol-3-one + NADP+ | cytosol | 1.3.1.3 | AKR1D1 | 7508385 Closed in the default model.
MAR01771 | 5beta-cholestan-7alpha,27-diol-3-one + H+ + NADPH => 5beta-cholestane-3alpha,7alpha,26-triol + NADP+ | cytosol | 1.1.1.50 | AKR1C4 | 11158055 Closed in the default model.
MAR01776 | cholesterol + H+ + NADPH + O2 => 25-hydroxycholesterol + H2O + NADP+ | endoplasmic reticulum | 1.14.99.38 | CH25H | 9852097
MAR01777 | 25-hydroxycholesterol + H+ + NADPH + O2 => cholest-5-ene-3beta,7alpha,25-triol + H2O + NADP+ | endoplasmic reticulum | 1.14.13.100 | CYP7B1 | 10588945 Closed in the default model.
Cholest-5-Ene-3Beta, 7Alpha-Diol:NAD+ 3-Oxidoreductase Bile Acid Biosynthesis | 25-hydroxycholesterol + NADP+ => 7alpha-hydroxycholest-4-en-3-one + H+ + NADPH | endoplasmic reticulum | 1.1.1.181 | HSD3B7 | 12679481 Closed in the default model.
MAR01781 | cholesterol + H+ + NADPH + O2 => 20-hydroxycholesterol + H2O + NADP+ | endoplasmic reticulum | 1.14.99.38 | CH25H | 9852097 Closed in the default model.
MAR01783 | 20-hydroxycholesterol + NAD+ => 7alpha-hydroxycholest-4-en-3-one + H+ + NADH | endoplasmic reticulum | 1.1.1.145, 5.3.3.1 | HSD3B1 or HSD3B2 | 11067870, 11454857, 10599696, 1401999 Closed in the default model.
MAR01784 | cholesterol + H+ + NADPH + O2 => 26-hydroxycholesterol + H2O + NADP+ | mitochondria | 1.14.99.38 | CH25H | 9852097 Closed in the default model.
RE2814M | 26-hydroxycholesterol + NAD+ => H+ + NADH + 7alpha-hydroxycholest-4-en-3-one | mitochondria | 3.5.1.14 | - | - Closed in the default model.
MAR01785 | cholesterol + H+ + NADPH + O2 => 26-hydroxycholesterol + H2O + NADP+ | endoplasmic reticulum | 1.14.99.38 | CH25H | 9852097 Closed in the default model.
MAR01787 | 26-hydroxycholesterol + NAD+ => 7alpha-hydroxycholest-4-en-3-one + H+ + NADH | endoplasmic reticulum | - | - | - Closed in the default model.
Oxysterol 7Alpha-Hydroxylase | 26-hydroxycholesterol + H+ + NADPH + O2 => H2O + NADP+ + cholest-5-ene-3beta,7alpha,27-triol | endoplasmic reticulum | - | CYP7B1 | - Closed in the default model.
MAR01786 | cholesterol + H+ + NADPH + O2 => 26-hydroxycholesterol + H2O + NADP+ | cytosol | 1.14.99.38 | CH25H | 9852097
MAR01797 | 26-hydroxycholesterol + H+ + NADPH + O2 => cholest-5-ene-3beta,7alpha,27-triol + H2O + NADP+ | cytosol | 1.14.13.- | CYP2E1 or CYP27A1 | 11181760, 11067870, 11454857 Closed in the default model.
MAR01810 | 5beta-cholestan-3alpha,7alpha,12alpha-triol + H+ + NADPH + O2 => 5beta-cholestane-3alpha,7alpha,12alpha,25-tetrol + H2O + NADP+ | endoplasmic reticulum | 1.14.13.67 | CYP3A4 | 11454857, 9931427, 10706592
MAR01811 | 5beta-cholestane-3alpha,7alpha,12alpha,25-tetrol + H+ + NADPH + O2 => 5beta-cholestane-3alpha,7alpha,12alpha,24s,25-pentol + H2O + NADP+ | endoplasmic reticulum | 1.14.13.15 | CYP27A1 | 11454857
MAR01813 | 3alpha,7alpha,12alpha,25-tetrahydroxy-5beta-cholestane-24-one + H+ + NADPH <=> 5beta-cholestane-3alpha,7alpha,12alpha,24s,25-pentol + NADP+ | endoplasmic reticulum | 1.1.1.- | HSD17B14 or HSD3B7 or DHRS2 or HTATIP2 or RDH10 or MDH1B or RDH12 or CBR4 or CTBP1 or RDH13 or BDH2 or HSD11B1L or SDR9C7 or SDR16C5 or HSD11B2 or SDR42E2 or SDR42E1 or WWOX or AKR1C1 or ADH5 or AKR1B10 or HSD17B11 or AKR1C4 or HSD17B8 or AKR1B15 or RDH14 | 9931427, 10706592
MAR01831 | cholate + H2O + NADP+ => 3alpha,12alpha-dihydroxy-5beta-cholanate + H+ + NADPH + O2 | endoplasmic reticulum | 1.14.13.17 | CYP7A1 | 12393855, 11344576
MAR01833 | 3alpha,12alpha-dihydroxy-5beta-cholanate + ATP + CoA <=> AMP + deoxycholoyl-CoA + PPi | endoplasmic reticulum | 6.2.1.7 | SLC27A5 or SLC27A2 | 6639941
UDP-Glucuronosyltransferase (UGT) ER (deoxycholic acid) | 3alpha,12alpha-dihydroxy-5beta-cholanate + UDP-glucuronate => UDP + Deoxycholic acid-24glucuronide, CDA-24G | endoplasmic reticulum | 2.4.1.17 | UGT2B7 or UGT2A1 | 23756265, 21995321
UDP-Glucuronosyltransferase (UGT) ER (deoxycholic acid) | 3alpha,12alpha-dihydroxy-5beta-cholanate + UDP-glucuronate => UDP + Deoxycholic acid-3glucuronide, CDA-3G | endoplasmic reticulum | 2.4.1.17 | UGT2B7 or UGT2A1 | 23756265, 21995321
MAR01840 | H+ + lithocholate + NADPH + O2 => 3alpha,12alpha-dihydroxy-5beta-cholanate + H2O + NADP+ | endoplasmic reticulum | 1.14.13.95 | CYP8B1 | 11980911 Closed in the default model.
MAR01842 | AMP + H+ + PPi + taurolithocholate => ATP + lithocholate + taurine | peroxisome | 6.2.1.-, 2.3.1.65 | BAAT | 11980911, 11980911 Closed in the default model.
MAR01846 | glycolithocholate + PAPS => H+ + PAP + sulfoglycolithocholate | cytosol | 2.8.2.14 | SULT2A1 | - Closed in the default model.
MAR03908 | cysteine + O2 => 3-sulfinoalanine + 2 H+ | cytosol | 1.13.11.20 | CDO1 | 7524679
MAR03910 | 3-sulfinoalanine + 2 H+ => CO2 + hypotaurine | cytosol | 4.1.1.15, 4.1.1.29 | GAD1 or GAD2 or CSAD | 1516767, 6128735, 6956856
MAR08063 | 2 3-sulfinoalanine + 2 H+ + O2 => 2 L-cysteate | cytosol | - | - | - Closed in the default model.
MAR08065 | H+ + L-cysteate => CO2 + taurine | cytosol | 4.1.1.15, 4.1.1.29 | GAD1 or GAD2 or CSAD | -
MAR04679 | cysteamine + O2 => H+ + hypotaurine | cytosol | 1.13.11.19 | ADO | 17153586, 17581819, 3657558
MAR08064 | 2 3-sulfinoalanine + 2 H+ + O2 => 2 L-cysteate | mitochondria | - | - | -
Cytochrome P450, Family 46, Subfamily A, Polypeptide 1 | cholesterol + H+ + NADPH + O2 => H2O + NADP+ + 24-hydroxycholesterol | endoplasmic reticulum | - | CYP46A1 | - Closed in the default model.
Oxysterol 7-Alpha-Hydroxylase | H+ + NADPH + O2 + 24-hydroxycholesterol => H2O + NADP+ + cholest-5-ene-3beta,7alpha,24(S)-triol | endoplasmic reticulum | 1.14.13.15 | CYP39A1 | - Closed in the default model.
Steroid Delta-Isomerase | NAD+ + 20-hydroxycholesterol => H+ + NADH + 7alpha-hydroxycholest-4-en-3-one | mitochondria | 5.3.3.1 | HSD3B1 or HSD3B2 | 10599696, 11067870, 11454857, 1401999 Closed in the default model.
3Alpha-Hydroxysteroid 3-Dehydrogenase (Si-Specific) | 5beta-cholestane-3alpha,7alpha-diol + 2 NADP+ => 2 H+ + 2 NADPH + 7alpha-hydroxycholest-4-en-3-one | mitochondria | 1.1.1.50 | - | 11454857 Closed in the default model.
Formation of 7-Ketolithocholate | H+ + NADPH + O2 + Chenodeoxycholate => 2 H2O + NADP+ + 7-Ketolithocholate | cytosol | - | - | 11344576, 6631218 Closed in the default model.
Formation of Ursodeoxycholate | H+ + NADPH + 7-Ketolithocholate => NADP+ + ursodeoxycholate | cytosol | - | - | 11344576, 6631218
Formation of Ursodeoxycholyl Coa | ATP + CoA + ursodeoxycholate => AMP + PPi + Ursodeoxycholyl Coenzyme A | cytosol | - | - | 11344576, 6631218 Closed in the default model.
Ursodeoxycholic acid sulfotransferase | PAPS + ursodeoxycholate => H+ + PAP + Ursodeoxycholic acid 3-sulfate | cytosol | 2.8.2.14 | SULT2A1 | 16949895, 19131563, 25210150
MAR10128 | ATP + CoA + ursodeoxycholate => AMP + PPi + ursodeoxycholoyl-CoA | cytosol | - | - | -
MAR10129 | H2O + ursodeoxycholoyl-CoA => CoA + H+ + ursodeoxycholate | cytosol | - | - | - Closed in the default model.
3-dehydro-chenodehydroxycholic acid formation | H+ + NADPH + O2 + Chenodeoxycholate => 2 H2O + NADP+ + 3-Dehydrochenodeoxychollyc acid; 7oxo-3alpha-hydroxy-5beta-cholan-24-oic acid | cytosol | 1.14.13.97 | CYP3A4 | 15708356, 17263554 Closed in the default model.
UDP-Glucuronosyltransferase (UGT) (cholic acid) | cholate + UDP-glucuronate => UDP + Cholic acid-24glucuronide, CA-24G | endoplasmic reticulum | 2.4.1.17 | UGT2A1 | 10529008, 8244999, 21995321, 23756265 Closed in the default model.
UDP-Glucuronosyltransferase (UGT) cytosolic (chenodeoxycholic acid) | UDP-glucuronate + Chenodeoxycholate => UDP + Chenodeoxycholic acid-24glucuronide, CDCA-24G | cytosol | 2.4.1.17 | UGT2A3 or UGT2A1 or UGT1A3 | 17058234, 23756265, 25210150
UDP-Glucuronosyltransferase (UGT) (chenodeoxycholic acid) | UDP-glucuronate + Chenodeoxycholate => UDP + Chenodeoxycholic acid-24glucuronide, CDCA-24G | endoplasmic reticulum | 2.4.1.17 | UGT2A3 or UGT2A1 or UGT1A3 | 17058234, 23756265, 25210150
UDP-Glucuronosyltransferase (UGT) cytosolic (chenodeoxycholic acid) | UDP-glucuronate + Chenodeoxycholate => UDP + Chenodeoxycholic acid-3glucuronide, CDCA-3G | cytosol | 2.4.1.17 | UGT2A3 or UGT2B7 or UGT2A1 | 17058234, 23756265, 25210150, 16749861, 10529008
UDP-Glucuronosyltransferase (UGT) ER (chenodeoxycholic acid) | UDP-glucuronate + Chenodeoxycholate => UDP + Chenodeoxycholic acid-3glucuronide, CDCA-3G | endoplasmic reticulum | 2.4.1.17 | UGT2A3 or UGT2B7 or UGT2A1 | 17058234, 23756265, 25210150, 16749861, 10529008
Chenodeoxycholic acid 6alpha-hydroxylase | H+ + NADPH + O2 + Chenodeoxycholate => H2O + NADP+ + Hyocholic acid; gamma-Muricholate | cytosol | 1.14.13.97 | CYP3A4 | 10216279, 17263554 Closed in the default model.
UDP-Glucuronosyltransferase (UGT) cytosolic (hyocholic acid) | UDP-glucuronate + Hyocholic acid; gamma-Muricholate => UDP + Hyocholic acid-24glucuronide, HCA-24G | cytosol | 2.4.1.17 | UGT2A3 or UGT2B7 or UGT2A1 | 10529008, 8244999, 21995321, 23756265
UDP-Glucuronosyltransferase (UGT) cytosolic (hyocholic acid) | UDP-glucuronate + Hyocholic acid; gamma-Muricholate => UDP + Hyocholic acid-6glucuronide, HCA-6G | cytosol | 2.4.1.17 | UGT2B4 or UGT2B7 | 10529008, 8244999, 23756265 Closed in the default model.
UDP-Glucuronosyltransferase (UGT) (hyocholic acid) | UDP-glucuronate + Hyocholic acid; gamma-Muricholate => UDP + Hyocholic acid-24glucuronide, HCA-24G | endoplasmic reticulum | 2.4.1.17 | UGT2A3 or UGT2B7 or UGT2A1 | 10529008, 8244999, 21995321, 23756265
UDP-Glucuronosyltransferase (UGT) ER (hyocholic acid) | UDP-glucuronate + Hyocholic acid; gamma-Muricholate => UDP + Hyocholic acid-6glucuronide, HCA-6G | endoplasmic reticulum | 2.4.1.17 | UGT2B4 or UGT2B7 | 10529008, 8244999, 23756265 Closed in the default model.
UDP-Glucuronosyltransferase (UGT) (hyodeoxycholic acid) | UDP-glucuronate + hyodeoxycholate => H+ + UDP + Hyodeoxycholic acid-24glucuronide, HDCA-24G | endoplasmic reticulum | 2.4.1.17 | UGT2A3 or UGT2A1 or UGT1A3 | 10529008, 8244999, 21995321, 23756265
UDP-Glucuronosyltransferase (UGT) ER (hyodeoxycholic acid) | UDP-glucuronate + hyodeoxycholate => H+ + UDP + Hyodeoxycholic acid-6glucuronide, HDCA-6G | endoplasmic reticulum | 2.4.1.17 | UGT2A3 or UGT2B4 or UGT2B7 or UGT2A1 | 10529008, 8244999, 23756265 Closed in the default model.
UDP-Glucuronosyltransferase (UGT) ER (lithocholic acid) | lithocholate + UDP-glucuronate => UDP + Lithocholic acid-24glucuronide, CDCA-24G | endoplasmic reticulum | 2.4.1.17 | UGT2A3 or UGT2B7 or UGT2A1 or UGT1A3 | 17058234, 23756265, 25210150
UDP-Glucuronosyltransferase (UGT) ER (lithocholic acid) | lithocholate + UDP-glucuronate => UDP + Lithocholic acid-3glucuronide, CDCA-3G | endoplasmic reticulum | 2.4.1.17 | UGT2A3 or UGT2B7 or UGT2A1 | 17058234, 23756265, 25210150, 16749861, 10529008, 21995321
Taurodeoxycholic acid sulfotransferase | PAPS + taurodeoxycholate => H+ + PAP + Taurodeoxycholic acid 3-sulfate | cytosol | 2.8.2.14 | SULT2A1 | 16949895, 19131563, 25210150 Closed in the default model.
MAR10080 | ATP + CoA + alpha-muricholic acid => AMP + PPi + alpha-muricholoyl-CoA | cytosol | - | - | 17404808, 19498215 Closed in the default model.
MAR10092 | H2O + alpha-muricholoyl-CoA => CoA + H+ + alpha-muricholic acid | cytosol | - | - | 12810727, 6884990 Closed in the default model.
MAR10094 | ATP + CoA + beta-muricholic acid => AMP + PPi + beta-muricholoyl-CoA | cytosol | 6.2.1.7 | - | 12810727, 6884990 Closed in the default model.
MAR10095 | H2O + beta-muricholoyl-CoA => CoA + H+ + beta-muricholic acid | cytosol | - | - | 12810727, 6884990 Closed in the default model.
MAR10097 | ATP + CoA + omega-muricholic acid => AMP + PPi + omega-muricholoyl-CoA | cytosol | 6.2.1.7 | - | 12810727, 6884990
MAR10098 | H2O + omega-muricholoyl-CoA => CoA + H+ + omega-muricholic acid | cytosol | - | - | 12810727, 6884990 Closed in the default model.
MAR10105 | ATP + CoA + hyocholic acid => AMP + PPi + hyocholoyl-CoA | cytosol | 6.2.1.7 | - | 12810727, 6884990
MAR10106 | H2O + hyocholoyl-CoA => CoA + H+ + hyocholic acid | cytosol | - | - | 12810727, 6884990 Closed in the default model.
MAR10111 | ATP + CoA + dehydrocholic acid => AMP + PPi + dehydrocholoyl-CoA | cytosol | 6.2.1.7 | - | 12810727, 6884990
MAR10112 | H2O + dehydrocholoyl-CoA => CoA + H+ + dehydrocholic acid | cytosol | - | - | 12810727, 6884990 Closed in the default model.

Subsystem: Bile acid biosynthesis